Path2Models BMID000000140297: Alanine, aspartate and glutamate metabolism
Organism: Oligotropha carboxidovorans (strain ATCC 49405 / DSM 1227 / OM5)
28 reactions and 40 genes.
The model assigns no subsystems; reactions are grouped by the KEGG pathway of their KEGG reaction, so a group may be only a fragment of its pathway. Arrows are two-way because the pipeline did not curate directions.

1. 5-phosphoribosylamine:diphosphate phospho-alpha-D-ribosyltransferase (glutamate-amidating) (MNXR55597_i), EC 2.4.2.14
   H2O + L-glutamine zwitterion + 5-phosphoribosyl diphosphate <=> diphosphate(3-) + 5-phosphonato-D-ribosylaminium(1-) + L-glutamate  (intracellular)
   Genes: OCAR_6382 or MetaCyc_GJPZ_422_MONOMER or MetaCyc_GJPZ_1664_MONOMER
   KEGG R01072

2. hydrogen-carbonate:L-glutamine amido-ligase (ADP-forming, carbamate-phosphorylating) (MNXR33037_i), EC 6.3.5.5
   H2O + 2 ATP + L-glutamine zwitterion + bicarbonate <=> 2 H(+) + carbamoyl phosphate(2-) + 2 ADP + L-glutamate + phosphate  (intracellular)
   Genes: OCAR_5131 or OCAR_5135 or MetaCyc_GJPZ_2831_MONOMER or MetaCyc_GJPZ_2834_MONOMER
   KEGG R00575

3. carbamoyl-phosphate:L-aspartate carbamoyltransferase (MNXR856_i), EC 2.1.3.2
   H(+) + N-carbamoyl-L-aspartate(2-) + phosphate <=> carbamoyl phosphate(2-) + L-aspartate(1-)  (intracellular)
   Genes: OCAR_5788 or MetaCyc_GJPZ_2221_MONOMER
   KEGG R01397

4. IMP:L-aspartate ligase (GDP-forming) (MNXR54990_i), EC 6.3.4.4
   H(+) + IMP(2-) + L-aspartate(1-) + GTP <=> 2 H(+) + GDP(2-) + N(6)-(1,2-dicarboxylatoethyl)-AMP(4-) + phosphate  (intracellular)
   Genes: OCAR_7155 or MetaCyc_GJPZ_951_MONOMER
   KEGG R01135

5. N6-(1,2-dicarboxyethyl)AMP AMP-lyase (fumarate-forming) (MNXR514_i), EC 4.3.2.2
   AMP + fumarate(2-) <=> N(6)-(1,2-dicarboxylatoethyl)-AMP(4-)  (intracellular)
   Genes: OCAR_5462 or MetaCyc_GJPZ_2525_MONOMER
   KEGG R01083

6. L-aspartate:L-glutamine amido-ligase (AMP-forming) (MNXR33036_i), EC 6.3.5.4
   H2O + ATP + L-glutamine zwitterion + L-aspartate(1-) <=> H(+) + diphosphate(3-) + AMP + L-asparagine zwitterion + L-glutamate  (intracellular)
   Genes: OCAR_7488 or OCAR_4938 or OCAR_4939 or MetaCyc_GJPZ_647_MONOMER
   KEGG R00578

7. L-aspartate:ammonia ligase (AMP-forming) (MNXR844_i), EC 6.3.1.1, 6.3.5.4
   H(+) + diphosphate(3-) + AMP + L-asparagine zwitterion <=> NH4(+) + ATP + L-aspartate(1-)  (intracellular)
   Genes: OCAR_7488 or MetaCyc_GJPZ_647_MONOMER
   KEGG R00483

8. L-Aspartic acid:oxygen oxidoreductase (deaminating) (MNXR863_i), EC 1.4.3.15, 1.4.3.16, 1.4.3.2
   H2O + dioxygen + L-aspartate(1-) <=> NH4(+) + hydrogen peroxide + oxaloacetate  (intracellular)
   Genes: OCAR_6943
   KEGG R00357

9. L-Glutamate:NADP+ oxidoreductase (deaminating) (MNXR33333_i), EC 1.4.1.13, 1.4.1.2, 1.4.1.3, 1.4.1.4
   H2O + NADP(+) + L-glutamate <=> H(+) + NH4(+) + 2-oxoglutarate + NADPH  (intracellular)
   Genes: OCAR_7049 or OCAR_4938 or OCAR_4939 or OCAR_7173 or MetaCyc_GJPZ_1046_MONOMER or MetaCyc_GJPZ_3015_MONOMER or MetaCyc_GJPZ_3016_MONOMER
   KEGG R00248

10. L-Aspartate:2-oxoglutarate aminotransferase (MNXR32641_i), EC 2.6.1.1
   oxaloacetate + L-glutamate <=> 2-oxoglutarate + L-aspartate(1-)  (intracellular)
   Genes: OCAR_7173 or MetaCyc_GJPZ_936_MONOMER or MetaCyc_GJPZ_2040_MONOMER
   KEGG R00355

11. L-Glutamate:NADP+ oxidoreductase (transaminating) (MNXR31609_i), EC 1.4.1.13
   H(+) + 2-oxoglutarate + L-glutamine zwitterion + NADPH <=> NADP(+) + 2 L-glutamate  (intracellular)
   Genes: OCAR_4938 or OCAR_4939 or OCAR_7049 or OCAR_7173 or OCAR_7488 or MetaCyc_GJPZ_3015_MONOMER or MetaCyc_GJPZ_3016_MONOMER
   KEGG R00114

12. L-glutamate:NAD+ oxidoreductase (transaminating) (MNXR31608_i), EC 1.4.1.14
   H(+) + NADH(2-) + 2-oxoglutarate + L-glutamine zwitterion <=> NAD(+) + 2 L-glutamate  (intracellular)
   Genes: OCAR_4938 or OCAR_4939 or OCAR_7049 or OCAR_7173 or OCAR_7488
   KEGG R00093

13. L-Glutamate:ammonia ligase (ADP-forming) (MNXR32767_i), EC 6.3.1.2
   H(+) + L-glutamine zwitterion + ADP + phosphate <=> NH4(+) + ATP + L-glutamate  (intracellular)
   Genes: OCAR_5901 or MetaCyc_GJPZ_2117_MONOMER
   KEGG R00253

14. (S)-1-pyrroline-5-carboxylate:NAD+ oxidoreductase (MNXR32068_i), EC 1.5.1.-, 1.5.1.12
   2 H2O + (S)-1-pyrroline-5-carboxylate + NAD(+) <=> H(+) + NADH(2-) + L-glutamate  (intracellular)
   Genes: OCAR_6758
   KEGG R00707

15. (S)-1-pyrroline-5-carboxylate:NADP+ oxidoreductase (MNXR32829_i), EC 1.5.1.12
   2 H2O + (S)-1-pyrroline-5-carboxylate + NADP(+) <=> H(+) + NADPH + L-glutamate  (intracellular)
   Genes: OCAR_6758 or MetaCyc_GJPZ_1316_MONOMER
   KEGG R00708

16. L-glutamine:D-fructose-6-phosphate isomerase (deaminating) (MNXR37162_i), EC 2.6.1.16
   L-glutamine zwitterion + beta-D-fructofuranose 6-phosphate(2-) <=> 2-ammonio-2-deoxy-D-glucopyranose 6-phosphate(1-) + L-glutamate  (intracellular)
   Genes: OCAR_6216 or MetaCyc_GJPZ_1815_MONOMER
   KEGG R00768

17. L-glutamate:NAD+ oxidoreductase (deaminating) (MNXR32818_i), EC 1.4.1.2, 1.4.1.3, 1.4.1.4
   H2O + NAD(+) + L-glutamate <=> H(+) + NADH(2-) + NH4(+) + 2-oxoglutarate  (intracellular)
   Genes: OCAR_7049 or OCAR_4938 or OCAR_4939 or OCAR_7173
   KEGG R00243

18. L-Alanine:2-oxoglutarate aminotransferase (MNXR32635_i), EC 2.6.1.2
   pyruvate + L-glutamate <=> 2-oxoglutarate + L-alanine zwitterion  (intracellular)
   Genes: OCAR_6690 or OCAR_6692 or OCAR_7173
   KEGG R00258

19. 4-aminobutanoate:2-oxoglutarate aminotransferase (MNXR30569_i), EC 2.6.1.19
   4-oxobutanoate + L-glutamate <=> 4-aminobutanoate + 2-oxoglutarate  (intracellular)
   Genes: MetaCyc_GJPZ_3292_MONOMER
   KEGG R01648

20. L-Alanine:glyoxylate aminotransferase (MNXR574_i), EC 2.6.1.44
   pyruvate + glycine <=> L-alanine zwitterion + glyoxylate  (intracellular)
   Genes: OCAR_6690 or OCAR_6692
   KEGG R00369

21. L-Alanine:NAD+ oxidoreductase (deaminating) (MNXR621_i), EC 1.4.1.1
   H2O + L-alanine zwitterion + NAD(+) <=> H(+) + NADH(2-) + NH4(+) + pyruvate  (intracellular)
   Genes: OCAR_6690 or OCAR_6692
   KEGG R00396

22. Succinate-semialdehyde:NAD+ oxidoreductase (MNXR4909_i), EC 1.2.1.16, 1.2.1.24
   2 H(+) + NADH(2-) + succinate(2-) <=> 4-oxobutanoate + H2O + NAD(+)  (intracellular)
   Genes: OCAR_7071
   KEGG R00713

23. Succinate-semialdehyde:NADP+ oxidoreductase (MNXR4910_i), EC 1.2.1.16, 1.2.1.79
   2 H(+) + succinate(2-) + NADPH <=> 4-oxobutanoate + H2O + NADP(+)  (intracellular)
   Genes: OCAR_7071 or MetaCyc_GJPZ_1027_MONOMER
   KEGG R00714

24. L-Glutamine amidohydrolase (MNXR32746_i), EC 1.4.1.13, 1.4.7.1, 3.5.1.2, 3.5.1.38, 4.3.3.6, 6.3.5.4, 6.3.5.5
   H2O + L-glutamine zwitterion <=> NH4(+) + L-glutamate  (intracellular)
   Genes: OCAR_5901 or MetaCyc_GJPZ_647_MONOMER or MetaCyc_GJPZ_2831_MONOMER or MetaCyc_GJPZ_2834_MONOMER or MetaCyc_GJPZ_3015_MONOMER or MetaCyc_GJPZ_3016_MONOMER
   KEGG R00256

25. L-Asparagine amidohydrolase (MNXR842_i), EC 3.5.1.1, 3.5.1.38, 3.5.5.4
   NH4(+) + L-aspartate(1-) <=> L-asparagine zwitterion + H2O  (intracellular)
   Genes: OCAR_7488
   KEGG R00485

26. L-alanine:oxaloacetate aminotransferase (MNXR14595_i), EC 2.6.1.12
   pyruvate + L-aspartate(1-) <=> L-alanine zwitterion + oxaloacetate  (intracellular)
   Genes: OCAR_6690 or OCAR_6692
   KEGG R00400

27. L-Citrulline:L-aspartate ligase (AMP-forming) (MNXR783_i), EC 6.3.4.5
   H(+) + diphosphate(3-) + AMP + (N(omega)-L-arginino)succinate(1-) <=> L-citrulline zwitterion + ATP + L-aspartate(1-)  (intracellular)
   Genes: OCAR_4294 or MetaCyc_GJPZ_227_MONOMER
   KEGG R01954

28. 2-(Nomega-L-arginino)succinate arginine-lyase (fumarate-forming) (MNXR782_i), EC 4.3.2.1
   L-argininium(1+) + fumarate(2-) <=> (N(omega)-L-arginino)succinate(1-)  (intracellular)
   Genes: OCAR_4760 or MetaCyc_GJPZ_3190_MONOMER
   KEGG R01086

Genes: OCAR_6382, MetaCyc_GJPZ_422_MONOMER, MetaCyc_GJPZ_1664_MONOMER, OCAR_5462, MetaCyc_GJPZ_2525_MONOMER, OCAR_7155, MetaCyc_GJPZ_951_MONOMER, OCAR_5131, OCAR_5135, MetaCyc_GJPZ_2831_MONOMER, MetaCyc_GJPZ_2834_MONOMER, OCAR_5788, MetaCyc_GJPZ_2221_MONOMER, OCAR_7488, OCAR_4938, OCAR_4939, MetaCyc_GJPZ_647_MONOMER, OCAR_6943, OCAR_7173, MetaCyc_GJPZ_936_MONOMER, MetaCyc_GJPZ_2040_MONOMER, OCAR_4294, MetaCyc_GJPZ_227_MONOMER, OCAR_4760, MetaCyc_GJPZ_3190_MONOMER, OCAR_6690, OCAR_6692, OCAR_7071, MetaCyc_GJPZ_1027_MONOMER, OCAR_7049, MetaCyc_GJPZ_3015_MONOMER, MetaCyc_GJPZ_3016_MONOMER, MetaCyc_GJPZ_1046_MONOMER, OCAR_5901, MetaCyc_GJPZ_2117_MONOMER, OCAR_6758, MetaCyc_GJPZ_1316_MONOMER, OCAR_6216, MetaCyc_GJPZ_1815_MONOMER, MetaCyc_GJPZ_3292_MONOMER